One subsystem of iECW_1372 (pascalaldo/bigg_models_data), a genome-scale metabolic model of an organism or community that the file does not name: 4 reactions and 4 genes.

- 2 Glyoxylate + H+ => CO2 + 2-Hydroxy-3-oxopropanoate in the cytosol. glyoxalate carboligase (EC 4.1.1.47), encoded by ECW_m0579.
- (R)-Glycerate + ATP => ADP + 3-Phospho-D-glycerate + H+ in the cytosol. glycerate kinase (EC 2.7.1.31), encoded by ECW_m0585.
- NADH + Glyoxylate + H+ => NAD+ + Glycolate in the cytosol. Glycolate dehydrogenase (NAD) (EC 1.1.1.26, 1.1.1.29, 1.1.1.79), encoded by ECW_m3825 or ECW_m1141.
- NADPH + Glyoxylate + H+ => NADP+ + Glycolate in the cytosol. Glycolate dehydrogenase (NADP) (EC 1.1.1.79), encoded by ECW_m1141 or ECW_m3825.

Subsystem: Glyoxylate Metabolism